AGORA2 Clostridium botulinum A str ATCC 3502: Fatty acid oxidation
Organism: Clostridium botulinum A str ATCC 3502
3 reactions and 5 genes.

1. acetyl-CoA C-acyltransferase (butanoyl-CoA) (r) (ACACT2r), EC 2.3.1.16
   Acetyl-CoA + Butanoyl-CoA ⇌ 3-Oxohexanoyl-CoA + Coenzyme A  (cytosol)
   Genes: g.1398.peg.2838

2. Acetyl Coenzyme A Acp Transacylase (ACOATA), EC 2.3.1.38
   acyl carrier protein + Acetyl-CoA ⇌ Acetyl-ACP + Coenzyme A  (cytosol)
   Genes: g.1398.peg.2655 and (g.1398.peg.2014 or g.1398.peg.1263)

3. Malonyl Coenzyme A-Acp Transacylase (MCOATA), EC 2.3.1.85
   acyl carrier protein + Malonyl-CoA ⇌ Coenzyme A + Malonyl-[acyl-carrier protein]  (cytosol)
   Genes: g.1398.peg.2965

Genes: g.1398.peg.2838, g.1398.peg.2655, g.1398.peg.2014, g.1398.peg.1263, g.1398.peg.2965